One subsystem of ModelinRefCondition_2pglyc_c (bgoli/cbmpy-dev), a genome-scale metabolic model of an organism or community that the file does not name: 34 reactions.
The model file names no subsystems; reactions are grouped by the subsystem or pathway that their identifiers have in BiGG, VMH, KEGG or MetaCyc, so a group may be only a fragment of its pathway.

1. L-hydroxyproline reductase (NADP), EC 1.5.1.12, 1.5.1.2
   2 H+ + Nicotinamide adenine dinucleotide phosphate - reduced + L-1-Pyrroline-3-hydroxy-5-carboxylate ⇌ Nicotinamide adenine dinucleotide phosphate + trans-4-Hydroxy-L-proline  (cytosol)

2. L-hydroxyproline reductase (NAD), EC 1.5.1.12, 1.5.1.2
   2 H+ + Nicotinamide adenine dinucleotide - reduced + L-1-Pyrroline-3-hydroxy-5-carboxylate ⇌ Nicotinamide adenine dinucleotide + trans-4-Hydroxy-L-proline  (cytosol)

3. L-Proline,2-oxoglutarate:oxygen oxidoreductase (4-hydroxylating) (ER), EC 1.14.11, 1.14.11.2
   O2 + L-Proline + 2-Oxoglutarate ⇌ Succinate + CO2 + trans-4-Hydroxy-L-proline  (cytosol)

4. Carbamate kinase
   ATP + CO2 + Ammonium → ADP + 2 H+ + Carbamoyl phosphate  (cytosol)

5. ornithine carbamoyltransferase, EC 2.1.3.3
   Carbamoyl phosphate + Ornithine ⇌ H+ + Phosphate + L-Citrulline  (cytosol)

6. argininosuccinate synthase, EC 6.3.4.5
   ATP + L-Aspartate + L-Citrulline → H+ + Diphosphate + AMP + N(omega)-(L-Arginino)succinate  (cytosol)

7. argininosuccinate lyase, EC 4.3.2.1
   N(omega)-(L-Arginino)succinate ⇌ Fumarate + L-Arginine  (cytosol)

8. arginine decarboxylase, EC 4.1.1.19
   H+ + L-Arginine → CO2 + Agmatine  (cytosol)

9. agmatinase, EC 3.5.3.11
   H2O + Agmatine → Putrescine + Urea  (cytosol)

10. spermidine synthase, EC 2.5.1.16
   Putrescine + S-Adenosylmethioninamine → H+ + 5-Methylthioadenosine + Spermidine  (cytosol)

11. 5'-methylthioadenosine phosphorylase, EC 2.4.2.28
   Phosphate + 5-Methylthioadenosine → Adenine + 5-Methylthio-5-deoxy-D-ribose 1-phosphate  (cytosol)

12. 5-methylthioribose-1-phosphate isomerase, EC 5.3.1.23
   5-Methylthio-5-deoxy-D-ribose 1-phosphate → 5-Methylthio-5-deoxy-D-ribulose 1-phosphate  (cytosol)

13. amidase, EC 3.5.1.4
   H2O + 4-Guanidinobutanamide → Ammonium + 4-Guanidinobutanoate  (cytosol)

14. 4 Guanidinobutanoate, EC 1.2.1.54
   4-Guanidinobutanal + Nicotinamide adenine dinucleotide + H2O ⇌ 4-Guanidinobutanoate + Nicotinamide adenine dinucleotide - reduced + H+  (cytosol)

15. 4-Guanidinobutanoate amidinohydrolase, EC 3.5.3.7
   4-Guanidinobutanoate + H2O → 4-Aminobutanoate + Urea  (cytosol)

16. 4-aminobutyrate transaminase, EC 2.6.1.19
   4-Aminobutanoate + 2-Oxoglutarate → L-Glutamate + Succinic semialdehyde  (cytosol)

17. N-acetylglutamate synthase, EC 2.3.1.1
   Acetyl-CoA + L-Glutamate → H+ + N-Acetyl-L-glutamate + Coenzyme A  (cytosol)

18. acetylglutamate kinase, EC 2.7.2.8
   ATP + N-Acetyl-L-glutamate → ADP + N-Acetyl-L-glutamyl 5-phosphate  (cytosol)

19. N-acetyl-g-glutamyl-phosphate reductase, EC 1.2.1.38
   Nicotinamide adenine dinucleotide phosphate + Phosphate + N-Acetyl-L-glutamate 5-semialdehyde ⇌ H+ + Nicotinamide adenine dinucleotide phosphate - reduced + N-Acetyl-L-glutamyl 5-phosphate  (cytosol)

20. acetylornithine transaminase, EC 2.6.1.11
   N2-Acetyl-L-ornithine + 2-Oxoglutarate ⇌ L-Glutamate + N-Acetyl-L-glutamate 5-semialdehyde  (cytosol)

21. glutamate 5-kinase, EC 2.7.2.11
   ATP + L-Glutamate → ADP + L-Glutamate 5-phosphate  (cytosol)

22. glutamate-5-semialdehyde dehydrogenase, EC 1.2.1.41
   H+ + Nicotinamide adenine dinucleotide phosphate - reduced + L-Glutamate 5-phosphate → Nicotinamide adenine dinucleotide phosphate + Phosphate + L-Glutamate 5-semialdehyde  (cytosol)

23. L-glutamate 5-semialdehyde dehydratase (spontaneous)
   L-Glutamate 5-semialdehyde → H+ + H2O + 1-Pyrroline-5-carboxylate  (cytosol)

24. pyrroline-5-carboxylate reductase(nadph), EC 1.5.1.2
   2 H+ + Nicotinamide adenine dinucleotide phosphate - reduced + 1-Pyrroline-5-carboxylate → Nicotinamide adenine dinucleotide phosphate + L-Proline  (cytosol)

25. Proline dehydrogenase, EC 1.5.-.-, 1.5.99.8
   Flavin adenine dinucleotide oxidized [cytosol] + L-Proline [cytosol] → H+ [cytosol] + FADH2 [extracellular space] + 1-Pyrroline-5-carboxylate [cytosol]

26. 1-pyrroline-5-carboxylate dehydrogenase, EC 1.2.1.88, 1.5.1.12
   Nicotinamide adenine dinucleotide + 2 H2O + 1-Pyrroline-5-carboxylate → H+ + Nicotinamide adenine dinucleotide - reduced + L-Glutamate  (cytosol)

27. pyrroline-5-carboxylate reductase(nadh), EC 1.5.1.2, 1.5.99.8
   2 H+ + Nicotinamide adenine dinucleotide - reduced + 1-Pyrroline-5-carboxylate → Nicotinamide adenine dinucleotide + L-Proline  (cytosol)

28. N4-Acetylaminobutanal_NAD+ oxidoreductase, EC 1.2.1.3
   Nicotinamide adenine dinucleotide + H2O + N4-Acetylaminobutanal → 2 H+ + Nicotinamide adenine dinucleotide - reduced + 4-Acetamidobutanoate  (cytosol)

29. ornithine transaminase, EC 2.6.1.13
   2-Oxoglutarate + Ornithine → L-Glutamate + L-Glutamate 5-semialdehyde  (cytosol)

30. Aminobutyraldehyde dehydrogenase, EC 1.2.1.-, 1.2.1.19, 1.2.1.3
   Nicotinamide adenine dinucleotide + H2O + 4-Aminobutanal → 2 H+ + Nicotinamide adenine dinucleotide - reduced + 4-Aminobutanoate  (cytosol)

31. adenosylmethionine decarboxylase, EC 4.1.1.50
   H+ + S-Adenosyl-L-methionine → CO2 + S-Adenosylmethioninamine  (cytosol)

32. carbamoyl-phosphate synthase (glutamine-hydrolysing), EC 6.3.5.5
   2 ATP + H2O + Bicarbonate + L-Glutamine → 2 ADP + 2 H+ + Phosphate + L-Glutamate + Carbamoyl phosphate  (cytosol)

33. L-1-pyrroline-3-hydroxy-5-carboxylate dehydrogenase, EC 1.2.1.88, 1.5.1, 1.5.1.12
   Nicotinamide adenine dinucleotide + 2 H2O + L-1-Pyrroline-3-hydroxy-5-carboxylate → H+ + Nicotinamide adenine dinucleotide - reduced + L-erythro-4-Hydroxyglutamate  (cytosol)

34. L-erythro-4-Hydroxyglutamate_2-oxoglutarate aminotransferase, EC 2.6.1.23
   2-Oxoglutarate + L-erythro-4-Hydroxyglutamate → L-Glutamate + 4-Hydroxy-2-oxoglutarate  (cytosol)

Subsystem: Arginine and proline metabolism